Pathway: Pyrimidine metabolism - Staphylococcus aureus subsp. aureus ST398 (MRSA)
KEGG pathway sug00240
Organism: Staphylococcus aureus subsp. aureus ST398 (MRSA) (Prokaryotes > Bacteria > Bacilli > Staphylococcus)
Genes are placed on KEGG's reference pathway by orthology. The organism may not use every step.
Class: Metabolism > Nucleotide metabolism

Pyrimidine ribonucleotide biosynthesis, UMP => UDP/UTP,CDP/CTP (module M00052, complete in this genome):
(1) UMP <=> UDP. ATP + UMP <=> ADP + UDP (R00158, EC 2.7.4.22). Catalysed by uridylate kinase: pyrH (SAPIG1260).
(2) UDP <=> UTP. ATP + UDP <=> ADP + UTP (R00156, EC 2.7.4.6). Catalysed by nucleoside-diphosphate kinase: SAPIG1467.
(3) UTP => CTP. ATP + UTP + Ammonia <=> ADP + Orthophosphate + CTP (R00571, EC 6.3.4.2). Catalysed by CTP synthase: pyrG (SAPIG2169). Alternatively: ATP + UTP + L-Glutamine + H2O <=> ADP + Orthophosphate + CTP + L-Glutamate (R00573, EC 6.3.4.2). Catalysed by CTP synthase: pyrG.
(4) CTP <=> CDP. ATP + CDP <=> ADP + CTP (R00570, EC 2.7.4.6). Catalysed by nucleoside-diphosphate kinase: SAPIG1467.

Deoxyribonucleotide biosynthesis, ADP/GDP/CDP/UDP => dATP/dGTP/dCTP/dUTP (module M00053, complete in this genome):
(1) ADP => dADP. dADP + Thioredoxin disulfide + H2O <=> Thioredoxin + ADP (R02017, EC 1.17.4.1). Catalysed by ribonucleoside-diphosphate reductase alpha chain: SAPIG0808; ribonucleoside-diphosphate reductase beta chain: SAPIG0809.
(2) dADP => dATP. ATP + dADP <=> ADP + dATP (R01137, EC 2.7.4.6). Catalysed by nucleoside-diphosphate kinase: SAPIG1467.
(3) New starting compound: GDP => dGDP. dGDP + Thioredoxin disulfide + H2O <=> GDP + Thioredoxin (R02019, EC 1.17.4.1). Catalysed by ribonucleoside-diphosphate reductase alpha chain: SAPIG0808; ribonucleoside-diphosphate reductase beta chain: SAPIG0809.
(4) dGDP => dGTP. ATP + dGDP <=> ADP + dGTP (R01857, EC 2.7.4.6). Catalysed by nucleoside-diphosphate kinase: SAPIG1467.
(5) New starting compound: CDP => dCDP. dCDP + Thioredoxin disulfide + H2O <=> Thioredoxin + CDP (R02024, EC 1.17.4.1). Catalysed by ribonucleoside-diphosphate reductase alpha chain: SAPIG0808; ribonucleoside-diphosphate reductase beta chain: SAPIG0809.
(6) dCDP <=> dCTP. ATP + dCDP <=> ADP + dCTP (R02326, EC 2.7.4.6). Catalysed by nucleoside-diphosphate kinase: SAPIG1467.
(7) New starting compound: UDP => dUDP. dUDP + Thioredoxin disulfide + H2O <=> Thioredoxin + UDP (R02018, EC 1.17.4.1). Catalysed by ribonucleoside-diphosphate reductase alpha chain: SAPIG0808; ribonucleoside-diphosphate reductase beta chain: SAPIG0809.
(8) dUDP <=> dUTP. ATP + dUDP <=> ADP + dUTP (R02331, EC 2.7.4.6). Catalysed by nucleoside-diphosphate kinase: SAPIG1467.

De novo pyrimidine biosynthesis, glutamine (+ PRPP) => UMP (module M00051, partly present):
(1) L-Glutamine => Carbamoyl phosphate. 2 ATP + L-Glutamine + HCO3- + H2O <=> 2 ADP + Orthophosphate + L-Glutamate + Carbamoyl phosphate (R00575, EC 6.3.5.5). Catalysed by carbamoyl-phosphate synthase large subunit: carB (SAPIG1200); carbamoyl-phosphate synthase small subunit: carA (SAPIG1199).
(2) Carbamoyl phosphate => N-Carbamoyl-L-aspartate. Carbamoyl phosphate + L-Aspartate <=> Orthophosphate + N-Carbamoyl-L-aspartate (R01397, EC 2.1.3.2). Catalysed by aspartate carbamoyltransferase catalytic subunit: pyrB (SAPIG1197).
(3) N-Carbamoyl-L-aspartate <=> (S)-Dihydroorotate. (S)-Dihydroorotate + H2O <=> N-Carbamoyl-L-aspartate (R01993, EC 3.5.2.3). Catalysed by dihydroorotase: SAPIG1198.
(4) (S)-Dihydroorotate <=> Orotate. (S)-Dihydroorotate + Fumarate <=> Orotate + Succinate (R01867, EC 1.3.98.1). Catalysed by dihydroorotate dehydrogenase (fumarate): pyrD (SAPIG2639).
(5) Orotate + 5-Phospho-alpha-D-ribose 1-diphosphate <=> Orotidine 5'-phosphate. Orotidine 5'-phosphate + Diphosphate <=> Orotate + 5-Phospho-alpha-D-ribose 1-diphosphate (R01870, EC 2.4.2.10). Catalysed by orotate phosphoribosyltransferase: pyrE (SAPIG1202).
(6) Orotidine 5'-phosphate => UMP. Orotidine 5'-phosphate <=> UMP + CO2 (R00965, EC 4.1.1.23). Catalysed by orotidine-5'-phosphate decarboxylase: pyrF (SAPIG1201).

Pyrimidine deoxyribonucleotide biosynthesis, UDP => dTTP (module M00938, partly present):
(1) UDP => dUDP. Reaction R02018 (SAPIG0808, SAPIG0809), as in step 7 of module M00053.
(2) dUDP <=> dUTP. Reaction R02331 (SAPIG1467), as in step 8 of module M00053.
(3) dUTP => dUMP. Reaction R02100. No gene is listed for this step.
(4) dUMP => dTMP. dUMP + 5,10-Methylenetetrahydrofolate <=> Dihydrofolate + dTMP (R02101, EC 2.1.1.45). Catalysed by thymidylate synthase: thyA (SAPIG1428).
(5) dTMP => dTDP. ATP + dTMP <=> ADP + dTDP (R02094, EC 2.7.4.9). Catalysed by dTMP kinase: tmk (SAPIG0548).
(6) dTDP <=> dTTP. ATP + dTDP <=> ADP + dTTP (R02093, EC 2.7.4.6). Catalysed by nucleoside-diphosphate kinase: SAPIG1467.

Further reactions:
- Uracil => UMP. UMP + Diphosphate <=> Uracil + 5-Phospho-alpha-D-ribose 1-diphosphate (R00966, EC 2.4.2.9). Catalysed by uracil phosphoribosyltransferase: upp (SAPIG2154); pyrimidine operon attenuation protein / uracil phosphoribosyltransferase: SAPIG1195.
- Uridine => UMP. ATP + Uridine <=> ADP + UMP (R00964, EC 2.7.1.48). Catalysed by uridine kinase: udk (SAPIG1675).
- Uracil <=> Pseudouridine 5'-phosphate. Uracil + D-Ribose 5-phosphate <=> Pseudouridine 5'-phosphate + H2O (R01055, EC 4.2.1.70). Catalysed by pseudouridylate synthase: SAPIG0325.
- Uridine => UMP. UTP + Uridine <=> UDP + UMP (R00967). Catalysed by uridine kinase: udk.
- Uridine => UMP. GTP + Uridine <=> GDP + UMP (R00968, EC 2.7.1.48). Catalysed by uridine kinase: udk.
- Uridine => UMP. ITP + Uridine <=> IDP + UMP (R00970). Catalysed by uridine kinase: udk.
- Uridine <=> Uracil. Uridine + Orthophosphate <=> Uracil + alpha-D-Ribose 1-phosphate (R01876, EC 2.4.2.2). Catalysed by pyrimidine-nucleoside phosphorylase: SAPIG2178.
- Uridine => UMP. dGTP + Uridine <=> dGDP + UMP (R01880). Catalysed by uridine kinase: udk.
- Uridine => UMP. dTTP + Uridine <=> dTDP + UMP (R02097). Catalysed by uridine kinase: udk.
- Uridine => UMP. dCTP + Uridine <=> dCDP + UMP (R02327). Catalysed by uridine kinase: udk.
- Uridine => UMP. dUTP + Uridine <=> dUDP + UMP (R02332). Catalysed by uridine kinase: udk.
- dUMP => dUDP. ATP + dUMP <=> ADP + dUDP (R02098, EC 2.7.4.9). Catalysed by dTMP kinase: tmk.
- Deoxyuridine => dUMP. ATP + Deoxyuridine <=> ADP + dUMP (R02099, EC 2.7.1.21). Catalysed by thymidine kinase: tdk (SAPIG2161).
- Deoxyuridine <=> Uracil. Deoxyuridine + Orthophosphate <=> Uracil + 2-Deoxy-D-ribose 1-phosphate (R02484, EC 2.4.2.2). Catalysed by pyrimidine-nucleoside phosphorylase: SAPIG2178.
- Thymidine => dTMP. ATP + Thymidine <=> ADP + dTMP (R01567, EC 2.7.1.21). Catalysed by thymidine kinase: tdk.
- Thymidine <=> Thymine + 2-Deoxy-D-ribose 1-phosphate. Thymidine + Orthophosphate <=> Thymine + 2-Deoxy-D-ribose 1-phosphate (R01570, EC 2.4.2.2). Catalysed by pyrimidine-nucleoside phosphorylase: SAPIG2178.
- UTP => dUTP. UTP + Formate <=> dUTP + CO2 + H2O (R11635, EC 1.1.98.6). Catalysed by ribonucleoside-triphosphate reductase (formate): nrdD (SAPIG2664).
- Cytosine <=> Cytidine. Cytidine + Orthophosphate <=> Cytosine + alpha-D-Ribose 1-phosphate (R02296, EC 2.4.2.2). Catalysed by pyrimidine-nucleoside phosphorylase: SAPIG2178.
- Cytidine => CMP. ATP + Cytidine <=> ADP + CMP (R00513, EC 2.7.1.48). Catalysed by uridine kinase: udk.
- Cytidine => CMP. UTP + Cytidine <=> UDP + CMP (R00516). Catalysed by uridine kinase: udk.
- CMP <=> CDP. ATP + CMP <=> ADP + CDP (R00512, EC 2.7.4.25). Catalysed by CMP/dCMP kinase: cmk (SAPIG1476).
- dCMP => dUMP. dCMP + H2O <=> dUMP + Ammonia (R01663, EC 3.5.4.12). Catalysed by dCMP deaminase: SAPIG1654.
- Deoxycytidine => dCMP. ATP + Deoxycytidine <=> ADP + dCMP (R01666, EC 2.7.1.74). Catalysed by deoxyadenosine/deoxycytidine kinase: SAPIG0631.
- dCMP <=> dCDP. ATP + dCMP <=> ADP + dCDP (R01665, EC 2.7.4.25). Catalysed by CMP/dCMP kinase: cmk.
- 2'-Deoxy-5-hydroxymethylcytidine-5'-diphosphate => 2'-Deoxy-5-hydroxymethylcytidine-5'-triphosphate. 2'-Deoxy-5-hydroxymethylcytidine-5'-diphosphate + ATP <=> 2'-Deoxy-5-hydroxymethylcytidine-5'-triphosphate + ADP (R00139, EC 2.7.4.6). Catalysed by nucleoside-diphosphate kinase: SAPIG1467.
- Deoxycytidine => Deoxyuridine. Deoxycytidine + H2O <=> Deoxyuridine + Ammonia (R02485, EC 3.5.4.5). Catalysed by cytidine deaminase: cdd (SAPIG1633).
- Cytidine => CMP. GTP + Cytidine <=> GDP + CMP (R00517, EC 2.7.1.48). Catalysed by uridine kinase: udk.
- Cytidine => CMP. dATP + Cytidine <=> dADP + CMP (R01548). Catalysed by uridine kinase: udk.
- Cytidine => Uridine. Cytidine + H2O <=> Uridine + Ammonia (R01878, EC 3.5.4.5). Catalysed by cytidine deaminase: cdd.
- Cytidine => CMP. dGTP + Cytidine <=> dGDP + CMP (R02091). Catalysed by uridine kinase: udk.
- Cytidine => CMP. dCTP + Cytidine <=> dCDP + CMP (R02371). Catalysed by uridine kinase: udk.
- Cytidine => CMP. dUTP + Cytidine <=> dUDP + CMP (R02372). Catalysed by uridine kinase: udk.
- CTP => dCTP. CTP + Formate <=> dCTP + CO2 + H2O (R11636, EC 1.1.98.6). Catalysed by ribonucleoside-triphosphate reductase (formate): nrdD.
- 2',3'-Cyclic UMP => 3'-UMP. 2',3'-Cyclic UMP + H2O <=> 3'-UMP (R03538, EC 3.1.4.16). Catalysed by 2',3'-cyclic-nucleotide 2'-phosphodiesterase / 3'-nucleotidase: SAPIG0159; 2',3'-cyclic-nucleotide 2'-phosphodiesterase: SAPIG1290.
- 3'-UMP => Uridine. 3'-UMP + H2O <=> Uridine + Orthophosphate (R01877, EC 3.1.3.6). Catalysed by 2',3'-cyclic-nucleotide 2'-phosphodiesterase / 3'-nucleotidase: SAPIG0159.
- 2',3'-Cyclic CMP => 3'-CMP. 2',3'-Cyclic CMP + H2O <=> 3'-CMP (R03929, EC 3.1.4.16). Catalysed by 2',3'-cyclic-nucleotide 2'-phosphodiesterase / 3'-nucleotidase: SAPIG0159; 2',3'-cyclic-nucleotide 2'-phosphodiesterase: SAPIG1290.
- 3'-CMP => Cytidine. 3'-CMP + H2O <=> Cytidine + Orthophosphate (R02370, EC 3.1.3.6). Catalysed by 2',3'-cyclic-nucleotide 2'-phosphodiesterase / 3'-nucleotidase: SAPIG0159.

Modules complete in this genome:
- Pyrimidine ribonucleotide biosynthesis, UMP => UDP/UTP,CDP/CTP (M00052)
- Deoxyribonucleotide biosynthesis, ADP/GDP/CDP/UDP => dATP/dGTP/dCTP/dUTP (M00053)
